Polyketide sugar unit biosynthesis in Mycobacterium tuberculosis KZN 4207
Subsystem of Path2Models BMID000000141984, a genome-scale metabolic model of Mycobacterium tuberculosis KZN 4207. It holds 4 reactions and 11 genes.
The model assigns no subsystems; reactions are grouped by the KEGG pathway of their KEGG reaction, so a group may be only a fragment of its pathway. Arrows are two-way because the pipeline did not curate directions.

reaction | equation | compartment | EC | gene rule | PMID
dTDP-6-deoxy-L-talose:NADP+ 4-oxidoreductase | H(+) + dTDP-4-dehydro-6-deoxy-L-mannose(2-) + NADPH ⇌ NADP(+) + dTDP-6-deoxy-beta-L-mannose | intracellular | 1.1.1.133, 1.1.1.134 | TBSG_03337 or MetaCyc_GH4Y_3379_MONOMER | -
dTDP-4-dehydro-6-deoxy-D-glucose 3,5-epimerase | dTDP-4-dehydro-6-deoxy-L-mannose(2-) ⇌ dTDP-4-dehydro-6-deoxy-alpha-D-glucose | intracellular | 5.1.3.13 | TBSG_03535 or MetaCyc_GH4Y_3577_MONOMER | -
dTDPglucose 4,6-hydro-lyase | H2O + dTDP-4-dehydro-6-deoxy-alpha-D-glucose ⇌ dTDP-alpha-D-glucose | intracellular | 4.2.1.46 | TBSG_03534 or TBSG_03854 or MetaCyc_GH4Y_3576_MONOMER or MetaCyc_GH4Y_3580_MONOMER or MetaCyc_GH4Y_3902_MONOMER | -
dTTP:alpha-D-glucose-1-phosphate thymidylyltransferase | H(+) + diphosphate(3-) + dTDP-alpha-D-glucose ⇌ H(+) + dTTP(3-) + alpha-D-glucose 1-phosphate(2-) | intracellular | 2.7.7.24, 2.7.7.33 | TBSG_00341 or MetaCyc_GH4Y_345_MONOMER | -

Genes: TBSG_03337, MetaCyc_GH4Y_3379_MONOMER, TBSG_03535, MetaCyc_GH4Y_3577_MONOMER, TBSG_03534, TBSG_03854, MetaCyc_GH4Y_3576_MONOMER, MetaCyc_GH4Y_3580_MONOMER, MetaCyc_GH4Y_3902_MONOMER, TBSG_00341, MetaCyc_GH4Y_345_MONOMER